folate transformations I in Lactiplantibacillus plantarum WCFS1
Subsystem of LPL_RA9 (Devlin-Moyer/macaw), a genome-scale metabolic model of Lactiplantibacillus plantarum WCFS1. It holds 5 reactions and 4 genes.

- ATP + formate + H4PteGlun -> ADP + FORMYL-THF-GLU-N + phosphate in the system. formate:tetrahydropteroylpolyglutamate ligase;formyltetrahydrofolate synthetase;formate--tetrahydrofolate ligase;formate:tetrahydrofolate ligase;formate-tetrahydrofolate ligase (EC 6.3.4.3), encoded by lp_1779.
- 5-10-METHENYL-THF-GLU-N + H2O <-> FORMYL-THF-GLU-N + H+ in the system. 5,10-methenyl-tetrahydropteroyl-[gamma-Glu] 5-hydrolase (decyclizing);methenyl tetrahydrofolate cyclohydrolase;5,10-methenyltetrahydrofolate 5-hydrolase (decyclizing);methenyltetrahydrofolate cyclohydrolase (EC 3.5.4.9), encoded by lp_1599.
- L-serine + H4PteGlun <-> glycine + (-)CH2H4folate + H2O in the system. 5,10-methylenetetrahydrofolate:glycine hydroxymethyltransferase;serine hydroxymethyltransferase (EC 2.1.2.1), encoded by lp_2375.
- (-)CH2H4folate + NADP+ <-> 5-10-METHENYL-THF-GLU-N + NADPH in the system. 5,10-methylenetetrahydrofolate:NADP+ oxidoreductase;methylenetetrahydrofolate dehydrogenase;NADP-dependent methylenetetrahydrofolate dehydrogenase;NADP-dependent methylene tetrahydrofolate dehydrogenase;NADP+-dependent methylenetetrahydrofolate dehydrogenase (EC 1.5.1.5), encoded by lp_1599.
- (-)CH2H4folate + NADH + H+ -> 5-METHYL-THF-GLU-N + NAD+ in the system. 5,10-methylenetetrahydrofolate reductase;methylene tetrahydrofolate reductase (EC 1.5.1.20), encoded by lp_1374.

Genes: lp_1599, lp_1779, lp_2375, lp_1374